One subsystem of AGORA2 Escherichia coli S88, a genome-scale metabolic model of Escherichia coli S88, version 2.01: 182 reactions and 4 genes.

reaction | equation | compartment | EC | gene rule | PMID
1-hydroxy S-ibuprofen beta-glucuronidase | 1-hydroxy S-ibuprofen-glucuronide + H2O => 1-hydroxy S-ibuprofen + D-glucuronate + H+ | cytosol | - | 585035.6.1655_56.peg | -
1-OH-midazolam-glucuronide beta-glucuronidase | 1-OH-midazolam-glucuronide + H2O => 1-OH-midazolam + D-glucuronate | cytosol | - | 585035.6.1655_56.peg | -
2-hydroxy-atorvastatin-acyl-glucuronide beta-glucuronidase | 2-hydroxy-atorvastatin-acyl-glucuronide + H2O => 2-hydroxy-atorvastatin-acid / ortho-hydroxy-atorvastatin acid + D-glucuronate + H+ | cytosol | - | 585035.6.1655_56.peg | -
2-hydroxy-atorvastatin-lactone-glucuronide beta-glucuronidase | 2-hydroxy-atorvastatin-lactone-glucuronide + H2O => 2-hydroxy-atorvastatin-lactone / ortho-hydroxy-atorvastatin lactone + D-glucuronate | cytosol | - | 585035.6.1655_56.peg | -
2-hydroxy-S-ibuprofen beta-glucuronidase | 2-hydroxy S-ibuprofen-glucuronide + H2O => 2-hydroxy-S-ibuprofen + D-glucuronate + H+ | cytosol | - | 585035.6.1655_56.peg | -
2-Hydroxy Carbamazepine Glucuronide beta-glucuronidase | 2-Hydroxy Carbamazepine Glucuronide + H2O => 2-Hydroxycarbamazepine + D-glucuronate | cytosol | - | 585035.6.1655_56.peg | -
2-Hydroxymetronidazole Glucuronide beta-glucuronidase | 2-Hydroxymetronidazole Glucuronide + H2O => 2-Hydroxymetronidazole + D-glucuronate | cytosol | - | 585035.6.1655_56.peg | -
3-hydroxy S-ibuprofen beta-glucuronidase | 3-hydroxy S-ibuprofen-glucuronide + H2O => 3-hydroxy S-ibuprofen + D-glucuronate + H+ | cytosol | - | 585035.6.1655_56.peg | -
3-Hydroxy Carbamazepine Glucuronide beta-glucuronidase | 3-Hydroxy Carbamazepine Glucuronide + H2O => 3-Hydroxycarbamazepine + D-glucuronate | cytosol | - | 585035.6.1655_56.peg | -
3-Hydroxydesloratadine Glucuronide beta-glucuronidase | 3-Hydroxydesloratadine Glucuronide + H2O => 3-Hydroxydesloratadine + D-glucuronate | cytosol | - | 585035.6.1655_56.peg | -
3-Hydroxy N-Desethylamiodarone Glucuronide (3-Hydroxy_MDEA_Glc) (M15) beta-glucuronidase | 3-Hydroxy N-Desethylamiodarone Glucuronide (3-Hydroxy_MDEA_Glc) (M15) + H2O => 3-Hydroxy N-Desethylamiodarone (3-Hydroxy_MDEA) (M8) + D-glucuronate | cytosol | - | 585035.6.1655_56.peg | -
3-Hydroxymorphinan O-Glucuronide beta-glucuronidase | 3-Hydroxymorphinan O-Glucuronide + H2O => 3-Hydroxymorphinan + D-glucuronate | cytosol | - | 585035.6.1655_56.peg | -
4-Dehydroxytempol 1-O-Glucuronide beta-glucuronidase | 4-Dehydroxytempol 1-O-Glucuronide + H2O => 4-Dehydroxytempol + D-glucuronate + H+ | cytosol | - | 585035.6.1655_56.peg | -
4-OH-midazolam-glucuronide beta-glucuronidase | 4-OH-midazolam-glucuronide + H2O => 4-OH-midazolam + D-glucuronate | cytosol | - | 585035.6.1655_56.peg | -
4-Hydroxydiclofenac Glucuronide beta-glucuronidase | 4-Hydroxydiclofenac Glucuronide + H2O => 4-Hydroxydiclofenac + D-glucuronate + H+ | cytosol | - | 585035.6.1655_56.peg | -
4-Hydroxybenzyl Ketoprofen Glucuronide beta-glucuronidase | 4-Hydroxybenzyl Ketoprofen Glucuronide + H2O => 4-Hydroxybenzyl Ketoprofen + D-glucuronate + H+ | cytosol | - | 585035.6.1655_56.peg | -
4-Hydroxy Levamisole Glucuronide beta-glucuronidase | 4-Hydroxy Levamisole Glucuronide + H2O => 4-Hydroxy Levamisole (M1) + D-glucuronate | cytosol | - | 585035.6.1655_56.peg | -
4-Hydroxymethamphetamine Glucuronide beta-glucuronidase | 4-Hydroxymethamphetamine Glucuronide + H2O => 4-Hydroxymethamphetamine + D-glucuronate + H+ | cytosol | - | 585035.6.1655_56.peg | -
4-Hydroxypropranolol Glucuronide beta-glucuronidase | 4-Hydroxypropranolol Glucuronide + H2O => 4-Hydroxypropanolol + D-glucuronate | cytosol | - | 585035.6.1655_56.peg | -
4-Hydroxy Triazolam Glucuronide beta-glucuronidase | 4-Hydroxy Triazolam Glucuronide + H2O => 4-Hydroxytriazolam + D-glucuronate | cytosol | - | 585035.6.1655_56.peg | -
4-Hydroxyvoriconazole Glucuronide beta-glucuronidase | 4-Hydroxyvoriconazole Glucuronide + H2O => 4-Hydroxyvoriconazole + D-glucuronate + H+ | cytosol | - | 585035.6.1655_56.peg | -
Dihydrouracil Dehydrogenase (NADP) (5,6-dihydro-fluorouracil) | 5,6-Dihydro-5-fluorouracil + NADP+ <=> 5-Fluorouracil + H+ + NADPH | cytosol | - | 585035.6.2271_36.peg | -
5-hydroxy-fluvastatin-glucuronide beta-glucuronidase | 5-hydroxy-fluvastatin-glucuronide + H2O => 5-hydroxy-fluvastatin + D-glucuronate | cytosol | - | 585035.6.1655_56.peg | -
5-Hydroxy-Sulfapyridine-O-Glucuronide beta-glucuronidase | 5-Hydroxy-Sulfapyridine-O-Glucuronide + H2O => 5-Hydroxy-Sulfapyridine + D-glucuronate + H+ | cytosol | - | 585035.6.1655_56.peg | -
6-beta-OH-gliclazide-glucuronide beta-glucuronidase | 6-beta-OH-gliclazide-glucuronide + H2O => 6-beta-OH-gliclazide + D-glucuronate | cytosol | - | 585035.6.1655_56.peg | -
6-hydroxy-fluvastatin-glucuronide beta-glucuronidase | 6-hydroxy-fluvastatin-glucuronide + H2O => 6-hydroxy-fluvastatin + D-glucuronate | cytosol | - | 585035.6.1655_56.peg | -
7-beta-OH-gliclazide beta-glucuronidase | 7-beta-OH-gliclazide-glucuronide + H2O => 7-beta-OH-gliclazide + D-glucuronate | cytosol | - | 585035.6.1655_56.peg | -
7-hydroxy-Efavirenz Glucuronide beta-glucuronidase | 7-hydroxy-Efavirenz Glucuronide + H2O => 7-hydroxy-Efavirenz + D-glucuronate + H+ | cytosol | - | 585035.6.1655_56.peg | -
8 14-Dihydroxyefavirenz Glucuronide beta-glucuronidase | 8,14-Dihydroxyefavirenz Glucuronide + H2O => 8,14-Dihydroxyefavirenz + D-glucuronate + H+ | cytosol | - | 585035.6.1655_56.peg | -
8-hydroxy-Efavirenz Glucuronide beta-glucuronidase | 8-hydroxy-Efavirenz Glucuronide + H2O => 8-hydroxy-Efavirenz + D-glucuronate + H+ | cytosol | - | 585035.6.1655_56.peg | -
5-aminosalicylic acid acetylation | 5-Aminosalicylic Acid (Mesalamine) + Acetyl-CoA => N-Acetyl-5-Aminosalicylic Acid + CoA | cytosol | - | 585035.6.1547_48.peg | -
Acetaminophen glucuronide beta-glucuronidase | Acetaminophen glucuronide + H2O => acetaminophen/ paracetamol + D-glucuronate | cytosol | - | 585035.6.1655_56.peg | -
Acetaminophen Glucuronide beta-glucuronidase | Acetaminophen Glucuronide + H2O => acetaminophen/ paracetamol + D-glucuronate | cytosol | - | 585035.6.1655_56.peg | -
Acetyl 4-Aminobenzoylglycine Glucuronide beta-glucuronidase | Acetyl 4-Aminobenzoylglycine Glucuronide + H2O => Acetyl 4-Aminobenzoylglycine + D-glucuronate | cytosol | - | 585035.6.1655_56.peg | -
Glycerone Phosphate Phosphohydrolase (Fostamatinib), periplasmatic | O2 [periplasm] + R788 (Fostamatinib) [periplasm] => CO2 [periplasm] + H+ [cytosol] + phosphate [cytosol] + R406 [periplasm] | several | - | - | -
4-Hydroxyalprazolam Glucuronide beta-glucuronidase | 4-Hydroxyalprazolam Glucuronide + H2O => 4-Hydroxyalprazolam + D-glucuronate | cytosol | - | 585035.6.1655_56.peg | -
Alpha-Hydroxyalprazolam Glucuronide beta-glucuronidase | Alpha-Hydroxyalprazolam Glucuronide + H2O => Alpha-Hydroxyalprazolam + D-glucuronate | cytosol | - | 585035.6.1655_56.peg | -
Desmethylalfentanil Glucuronide (AM14 Glucuronide) beta-glucuronidase | Desmethylalfentanil Glucuronide (AM14 Glucuronide) + H2O => Desmethylalfentanil (AM14) + D-glucuronate + H+ | cytosol | - | 585035.6.1655_56.peg | -
AM1c-glucuronide (cyclosporine) beta-glucuronidase | AM1c-glucuronide (cyclosporine) + H2O => AM1c (cyclosporine) + D-glucuronate | cytosol | - | 585035.6.1655_56.peg | -
N-(4-Hydroxyphenyl)Propanamide Glucuronide (AM5 Glucuronide) beta-glucuronidase | N-(4-Hydroxyphenyl)Propanamide Glucuronide (AM5 Glucuronide) + H2O => N-(4-Hydroxyphenyl)Propanamide (AM5) + D-glucuronate + H+ | cytosol | - | 585035.6.1655_56.peg | -
Desmethylnoralfentanil Glucuronide (AM6 Glucuronide) beta-glucuronidase | Desmethylnoralfentanil Glucuronide (AM6 Glucuronide) + H2O => Desmethylnoralfentanil (AM6) + D-glucuronate + H+ | cytosol | - | 585035.6.1655_56.peg | -
Carboxylamiodarone Glucuronide (M19) beta-glucuronidase | Carboxylamiodarone Glucuronide (M19) + H2O => Carboxylamiodarone (M12) + D-glucuronate + H+ | cytosol | - | 585035.6.1655_56.peg | -
Amiodarone Glucuronide (M16) beta-glucuronidase | Amiodarone Glucuronide (M16) + H2O => Amiodarone + D-glucuronate + H+ | cytosol | - | 585035.6.1655_56.peg | -
Amantadine M6 Glucuronide beta-glucuronidase | Amantadine M6 Glucuronide + H2O => Oxidation Product Of M3 M6 + D-glucuronate | cytosol | - | 585035.6.1655_56.peg | -
4-Aminobenzoylglycine Glucuronide beta-glucuronidase | 4-Aminobenzoylglycine Glucuronide + H2O => 4-Aminobenzoylglycine + D-glucuronate | cytosol | - | 585035.6.1655_56.peg | -
atorvastatin-acyl-glucuronide / G2 beta-glucuronidase | atorvastatin-acyl-glucuronide / G2 => atorvastatin-lactone + D-glucuronate | cytosol | - | 585035.6.1655_56.peg | -
atorvastatin-ether-glucuronide -G1 beta-glucuronidase | atorvastatin-ether-glucuronide -G1 + 2 H2O => atorvastatin-acid + 2 D-glucuronate | cytosol | - | 585035.6.1655_56.peg | -
atorvastatin-lactone-ether-glucuronide / G3 beta-glucuronidase | atorvastatin-lactone-ether-glucuronide / G3 + H2O => atorvastatin-lactone + D-glucuronate | cytosol | - | 585035.6.1655_56.peg | -
Bis-(P-Hydroxy-Phenyl)-Pyridyl-2-Methane Glucuronide beta-glucuronidase | Bis-(P-Hydroxy-Phenyl)-Pyridyl-2-Methane Glucuronide + H2O => (Bis-(P-Hydroxyphenyl)-Pyridyl-2-Methane + D-glucuronate + H+ | cytosol | - | 585035.6.1655_56.peg | -
BILR M10 beta-glucuronidase | BILR M10 + H2O => BILR 355 + D-glucuronate + H+ | cytosol | - | 585035.6.1655_56.peg | -
BILR M12 beta-glucuronidase | BILR M12 + H2O => BILR M7 + D-glucuronate + H+ | cytosol | - | 585035.6.1655_56.peg | -
BILR M15 beta-glucuronidase | BILR M15 + H2O => BILR M14 + D-glucuronate + H+ | cytosol | - | 585035.6.1655_56.peg | -
BILR M16 beta-glucuronidase | BILR M16 + H2O => BILR 355 + D-glucuronate + H+ | cytosol | - | 585035.6.1655_56.peg | -
Bosentan Glucuronide beta-glucuronidase | Bosentan Glucuronide + H2O => Bosentan + D-glucuronate + H+ | cytosol | - | 585035.6.1655_56.peg | -
Benzoic Acid Glucuronide beta-glucuronidase | Benzoic Acid Glucuronide + H2O => benzoate + D-glucuronate + H+ | cytosol | - | 585035.6.1655_56.peg | -
S-carboxy ibuprofen beta-glucuronidase | S-carboxy ibuprofen glucuronide + H2O => S-carboxy ibuprofen + D-glucuronate + H+ | cytosol | - | 585035.6.1655_56.peg | -
Carbamazepine Glucuronide beta-glucuronidase | Carbamazepine Glucuronide + H2O => Carbamazepine + D-glucuronate | cytosol | - | 585035.6.1655_56.peg | -
Cytochrome Cbb3 oxidase (Ubiquinol), periplasmatic | 4 H+ [cytosol] + 0.5 O2 [cytosol] + Ubiquinol-8 [cytosol] => H2O [cytosol] + 4 H+ [periplasm] + Ubiquinone-8 [cytosol] | several | - | - | -
CD6168 Glucuronide beta-glucuronidase | CD6168 Glucuronide + H2O => CD6168 + D-glucuronate + 2 H+ | cytosol | - | 585035.6.1655_56.peg | -
Chloramphenicol 3-Glucuronide beta-glucuronidase | Chloramphenicol 3-Glucuronide + H2O => Chloramphenicol + D-glucuronate | cytosol | - | 585035.6.1655_56.peg | -
Carboxycelecoxib Glucuronide beta-glucuronidase | Carboxycelecoxib Glucuronide + H2O => Carboxycelecoxib + D-glucuronate + H+ | cytosol | - | 585035.6.1655_56.peg | -
Celecoxib Glucuronide beta-glucuronidase | Celecoxib Glucuronide + H2O => Celecoxib + D-glucuronate | cytosol | - | 585035.6.1655_56.peg | -
Clopidogrel Acyl-Beta-D-Glucuronide beta-glucuronidase | Clopidogrel Acyl-Beta-D-Glucuronide + H2O => Clopidogrel Carboxylic Acid + D-glucuronate | cytosol | - | 585035.6.1655_56.peg | -
cerivastatin-M1-glucuronide beta-glucuronidase | cerivastatin-M1-glucuronide + H2O => cerivastatin-M1 + D-glucuronate | cytosol | - | 585035.6.1655_56.peg | -
cerivastatin-M23-glucuronide beta-glucuronidase | cerivastatin-M23-glucuronide + H2O => cerivastatin-M23 + D-glucuronate | cytosol | - | 585035.6.1655_56.peg | -
Deaminated Amiodarone Glucuronide (M14) beta-glucuronidase | Deaminated Amiodarone Glucuronide (M14) + H2O => Deaminated Amiodarone (M5) + D-glucuronate | cytosol | - | 585035.6.1655_56.peg | -
Diclofenac Acyl Glucuronide beta-glucuronidase | Diclofenac Acyl Glucuronide + H2O => Diclofenac + D-glucuronate + H+ | cytosol | - | 585035.6.1655_56.peg | -
Di-N-Desethylamiodarone Glucuronide Conjugate (DDEA_Glc) beta-glucuronidase | Di-N-Desethylamiodarone Glucuronide Conjugate (DDEA_Glc) + H2O => Di-N-Desethylamiodarone (DDEA) + D-glucuronate | cytosol | - | 585035.6.1655_56.peg | -
Desmethylastemozole Glucuronide beta-glucuronidase | Desmethylastemozole Glucuronide + H2O => Desmethylastemizole + D-glucuronate | cytosol | - | 585035.6.1655_56.peg | -
Digoxin 16-Glucuronide beta-glucuronidase | Digoxin 16-Glucuronide + H2O => Digoxin + D-glucuronate + H+ | cytosol | - | 585035.6.1655_56.peg | -
Deleobuvir Glucuronide beta-glucuronidase | Deleobuvir Glucuronide + H2O => Deleobuvir + D-glucuronate + 2 H+ | cytosol | - | 585035.6.1655_56.peg | -
Donepezil Metabolite M11 beta-glucuronidase | Donepezil Metabolite M11 + H2O => 6-O-Desmethyldonepezil + D-glucuronate | cytosol | - | 585035.6.1655_56.peg | -
Donepezil Metabolite M12 beta-glucuronidase | Donepezil Metabolite M12 + H2O => 5-O-Desmethyl Donepezil + D-glucuronate | cytosol | - | 585035.6.1655_56.peg | -
Donepezil Metabolite M13 beta-glucuronidase | Donepezil Metabolite M13 + H2O => Donepezil Metabolite M9 + D-glucuronate | cytosol | - | 585035.6.1655_56.peg | -
Donepezil Metabolite M14 beta-glucuronidase | Donepezil Metabolite M14 + H2O => Donepezil Metabolite M9 + D-glucuronate | cytosol | - | 585035.6.1655_56.peg | -
Etravarine Dihydroxylated Glucuronide beta-glucuronidase | Etravarine Dihydroxylated Glucuronide + H2O => Etravarine Dihydroxylated (M4, M5, M6) + D-glucuronate + H+ | cytosol | - | 585035.6.1655_56.peg | -
Dihydroxyvoriconazole Glucuronide beta-glucuronidase | Dihydroxyvoriconazole Glucuronide + H2O => Dihydroxyvoriconazole + D-glucuronate + H+ | cytosol | - | 585035.6.1655_56.peg | -
Dextrorphan O-Glucuronide beta-glucuronidase | Dextrorphan O-Glucuronide + H2O => Dextrorphan + D-glucuronate + H+ | cytosol | - | 585035.6.1655_56.peg | -
Efavirenz Glucuronide beta-glucuronidase | Efavirenz Glucuronide + H2O => Efavirenz + D-glucuronate + H+ | cytosol | - | 585035.6.1655_56.peg | -
Eltrombopag Glucuronide (M2) beta-glucuronidase | Eltrombopag Glucuronide (M2) + H2O => Eltrombopag + D-glucuronate + H+ | cytosol | - | 585035.6.1655_56.peg | -
Eltrombopag M4 (Glucuronide Conjugate) beta-glucuronidase | Eltrombopag M4 (Glucuronide Conjugate) + H2O => D-glucuronate + H+ + Sb_Y (Intermediate Of M4) | cytosol | - | 585035.6.1655_56.peg | -
Estradiol-17-glucuronide beta-glucuronidase | 17beta-estradiol 3-glucosiduronic acid + H2O => Estradiol c + D-glucuronate + H+ | cytosol | - | 585035.6.1655_56.peg | -
Estriol-16-glucuronide beta-glucuronidase | 16-Glucuronide-estriol + H2O => Estriol c + D-glucuronate + H+ | cytosol | - | 585035.6.1655_56.peg | -
Estrone-3-glucuronide beta-glucuronidase | estrone 3-glucosiduronic acid + H2O => Estrone cytosol + D-glucuronate + H+ | cytosol | - | 585035.6.1655_56.peg | -
Ezetimibe Glucuronide beta-glucuronidase | Ezetimibe Glucuronide + H2O => Ezetimibe + D-glucuronate | cytosol | - | 585035.6.1655_56.peg | -
Cytosine Deaminase (5-Fluorocytosine) | 5-Fluorocytosine + H2O + H+ => 5-Fluorouracil + Ammonium | cytosol | - | 585035.6.343.peg | -
Cytosine Deaminase (5-Fluorocytosine), periplasmatic | 5-Fluorocytosine + H2O + H+ => 5-Fluorouracil + Ammonium | periplasm | - | - | -
fluvstatin-glucuronide beta-glucuronidase | fluvstatin-glucuronide + H2O => fluvastatin + D-glucuronate | cytosol | - | 585035.6.1655_56.peg | -
des-isopropyl-dihydro-fluvastatin-tetranor-glucuronide beta-glucuronidase | des-isopropyl-dihydro-fluvastatin-tetranor-glucuronide + H2O => des-isopropyl-dihydro-fluvastatin-tetranor + D-glucuronate | cytosol | - | 585035.6.1655_56.peg | -
Galantamine Glucuronide beta-glucuronidase | Galantamine Glucuronide + H2O => D-glucuronate + Galantamine | cytosol | - | 585035.6.1655_56.peg | -
Gemfibrozil 1-O-Beta-Glucuronide beta-glucuronidase | Gemfibrozil 1-O-Beta-Glucuronide + H2O => D-glucuronate + Gemfibrozil + H+ | cytosol | - | 585035.6.1655_56.peg | -
M3 Glucuronide beta-glucuronidase | M3 Glucuronide + H2O => D-glucuronate + Gemfibrozil M3 (Benzoic Acid Metabolite) + H+ | cytosol | - | 585035.6.1655_56.peg | -
M2 Glucuronide beta-glucuronidase | M2 Glucuronide + H2O => D-glucuronate + Gemfibrozil M2 (Benzyl Alcohol Metabolite) + H+ | cytosol | - | 585035.6.1655_56.peg | -
M1 Glucuronide beta-glucuronidase | M1 Glucuronide + H2O => D-glucuronate + Gemfibrozil M1 (4-Ring Hydroxylated Metabolite) + H+ | cytosol | - | 585035.6.1655_56.peg | -
glucuronide-thiomethyl-acetaminophen conjugate beta-glucuronidase | glucuronide-thiomethyl-acetaminophen conjugate + H2O => D-glucuronate + thiomethyl-conjugate-acetaminophen | cytosol | - | 585035.6.1655_56.peg | -
H+/K+ Gastric/Non-Gastric P-ATPase And ABC ATPase, periplasmatic | ATP [cytosol] + H2O [cytosol] + potassium [periplasm] => ADP [cytosol] + H+ [periplasm] + potassium [cytosol] + phosphate [cytosol] | several | 3.6.3.10, 3.6.3.12 | - | -
Hesperetin 3 7-Diglucuronide beta-glucuronidase | H2O + Hesperetin 3,7-Diglucuronide => D-glucuronate + Hesperetin 7-O-Glucuronide (Aglycone Of Hesperidin) | cytosol | - | 585035.6.1655_56.peg | -
Hesperetin 7-O-Glucuronide (Aglycone Of Hesperidin) beta-glucuronidase | H2O + Hesperetin 7-O-Glucuronide (Aglycone Of Hesperidin) => D-glucuronate + Hesperetin | cytosol | - | 585035.6.1655_56.peg | -
Hesperetin 3 7-Diglucuronide beta-glucuronidase | H2O + Hesperetin 3,7-Diglucuronide => D-glucuronate + Hesperetin 3-O-Glucuronide (Aglycone Of Hesperidin) | cytosol | - | 585035.6.1655_56.peg | -
Hesperetin 3-O-Glucuronide (Aglycone Of Hesperidin) beta-glucuronidase | H2O + Hesperetin 3-O-Glucuronide (Aglycone Of Hesperidin) => D-glucuronate + Hesperetin | cytosol | - | 585035.6.1655_56.peg | -
Hesperetin 3-O-Glucuronide 7-Sulfate beta-glucuronidase | H2O + Hesperetin 3-O-Glucuronide 7-Sulfate => D-glucuronate + H+ + Hesperetin 7-O-Sulfate | cytosol | - | 585035.6.1655_56.peg | -
Hesperetin 7-O-Glucuronide 3-Sulfate beta-glucuronidase | H2O + Hesperetin 7-O-Glucuronide 3-Sulfate => D-glucuronate + H+ + Hesperetin 3-O-Sulfate | cytosol | - | 585035.6.1655_56.peg | -
ibuprofen acyl glucuronide beta-glucuronidase | H2O + ibuprofen acyl glucuronide => D-glucuronate + H+ + ibuprofen-S | cytosol | - | 585035.6.1655_56.peg | -
Indomethacin Glucuronide beta-glucuronidase | H2O + Indomethacin Glucuronide => D-glucuronate + H+ + Indomethacin | cytosol | - | 585035.6.1655_56.peg | -
Indanyl Glucuronide M1 beta-glucuronidase | H2O + Indanyl Glucuronide M1 => D-glucuronate + H+ + Indinavir | cytosol | - | 585035.6.1655_56.peg | -
5-aminosalicylic acid acetylation | Acetyl-CoA + Isoniazid <=> N-Acetylisoniazid + CoA | cytosol | - | 585035.6.1547_48.peg | -
Isosorbide 5-Mononitrate 2-Beta-D-Glucuronide beta-glucuronidase | H2O + Isosorbide 5-Mononitrate 2-Beta-D-Glucuronide => D-glucuronate + Isosorbide 5-Mononitrate | cytosol | - | 585035.6.1655_56.peg | -
Ketoprofen Glucuronide beta-glucuronidase | H2O + Ketoprofen Glucuronide => D-glucuronate + H+ + Ketoprofen (2-(3-Benzoylphenyl)Propionic Acid) | cytosol | - | 585035.6.1655_56.peg | -
Losartan-N1-glucuronide beta-glucuronidase | H2O + Losartan-N1-glucuronide => D-glucuronate + H+ + Losartan | cytosol | - | 585035.6.1655_56.peg | -
Losartan-M4 (glucuronide derivative) beta-glucuronidase | H2O + Losartan-M4 (glucuronide derivative) => D-glucuronate + H+ + Losartan-E3174/ losartan-M6 | cytosol | - | 585035.6.1655_56.peg | -
Losartan-N2-glucuronide / Losartan-M7 beta-glucuronidase | H2O + Losartan-N2-glucuronide / Losartan-M7 => D-glucuronate + H+ + Losartan | cytosol | - | 585035.6.1655_56.peg | -
Midazolam-glucuronide beta-glucuronidase | H2O + Midazolam-Glucuronide => D-glucuronate + H+ + Midazolam | cytosol | - | 585035.6.1655_56.peg | -
Midazolam Glucuronide beta-glucuronidase | H2O + Midazolam Glucuronide => D-glucuronate + Midazolam | cytosol | - | 585035.6.1655_56.peg | -
Misonidazole Glucuronide beta-glucuronidase | H2O + Misonidazole Glucuronide => D-glucuronate + Misonidazole | cytosol | - | 585035.6.1655_56.peg | -
Morphine 3-Glucuronide beta-glucuronidase | H2O + Morphine 3-Glucuronide => D-glucuronate + H+ + Morphine | cytosol | - | 585035.6.1655_56.peg | -
Morphine 6-Glucuronide beta-glucuronidase | H2O + Morphine 6-Glucuronide => D-glucuronate + H+ + Morphine | cytosol | - | 585035.6.1655_56.peg | -
Metronidazole Beta-D-Glucuronide beta-glucuronidase | H2O + Metronidazole Beta-D-Glucuronide => D-glucuronate + Metronidazole | cytosol | - | 585035.6.1655_56.peg | -
Nisoldipine (M5) Glucuronide beta-glucuronidase | H2O + Nisoldipine (M5) Glucuronide => D-glucuronate + H+ + Nisoldipine (M5) | cytosol | - | 585035.6.1655_56.peg | -
Norverapamil Glucuronide beta-glucuronidase | H2O + H+ + Norverapamil Glucuronide => D-glucuronate + Norverapamil | cytosol | - | 585035.6.1655_56.peg | -
beta-glucuronidase reaction product export Norverapamil, periplasmatic | Norverapamil [cytosol] => Norverapamil [periplasm] | several | - | - | -
N-Hydroxylated Phenacetin Glucuronide beta-glucuronidase | N-Hydroxylated Phenacetin Glucuronide + H2O => N-Hydroxylated Phenacetin + D-glucuronate | cytosol | - | 585035.6.1655_56.peg | -
O-Desmethylepigalantamine Glucuronide beta-glucuronidase | H2O + O-Desmethylepigalantamine Glucuronide => D-glucuronate + O-Desmethylepigalantamine | cytosol | - | 585035.6.1655_56.peg | -
O-Desmethylgalantamine Glucuronide beta-glucuronidase | H2O + O-Desmethylgalantamine Glucuronide => D-glucuronate + O-Desmethylgalantamine | cytosol | - | 585035.6.1655_56.peg | -
Etravarine Monohydroxylated Glucuronide (M7) beta-glucuronidase | H2O + Etravarine Monohydroxylated Glucuronide (M7) => D-glucuronate + H+ + Etravarine Monohydroxylated (M1, M2, M3) | cytosol | - | 585035.6.1655_56.peg | -
Phenobarbital O-Glucuronide beta-glucuronidase | H2O + Phenobarbital O-Glucuronide => D-glucuronate + P-Hydroxyphenobarbital | cytosol | - | 585035.6.1655_56.peg | -
3-(3-Hydroxyphenyl)Propionate Glucuronide beta-glucuronidase | H2O + 3-(3-Hydroxyphenyl)Propionate Glucuronide => D-glucuronate + p-hydroxyphenylpropionic acid | cytosol | - | 585035.6.1655_56.peg | -
Phenacetin Glucuronide beta-glucuronidase | H2O + Phenacetin Glucuronide => N-Hydroxylated Phenacetin + D-glucuronate | cytosol | - | 585035.6.1655_56.peg | -
Probenecid Acyl Beta-D-Glucuronide beta-glucuronidase | H2O + Probenecid Acyl Beta-D-Glucuronide => D-glucuronate + H+ + Probenecid | cytosol | - | 585035.6.1655_56.peg | -
Prontosil Glucuronide beta-glucuronidase | H2O + Prontosil Glucuronide => D-glucuronate + Prontosil | cytosol | - | 585035.6.1655_56.peg | -
Propranolol Glucuronide beta-glucuronidase | H2O + Propranolol Glucuronide => D-glucuronate + Propranolol | cytosol | - | 585035.6.1655_56.peg | -
Paroxetine Mii Glucuronide beta-glucuronidase | H2O + Paroxetine Mii Glucuronide => D-glucuronate + H+ + Paroxetine Mii | cytosol | - | 585035.6.1655_56.peg | -
Paroxetine Mi Glucuronide beta-glucuronidase | H2O + Paroxetine Mi Glucuronide => D-glucuronate + H+ + Paroxetine Mi | cytosol | - | 585035.6.1655_56.peg | -
pitavastatin-glucuronide beta-glucuronidase | 2 H2O + pitavastatin-glucuronide => 2 D-glucuronate + 2 H+ + pitavastatin | cytosol | - | 585035.6.1655_56.peg | -
pravastatin glucuronide beta-glucuronidase | H2O + pravastatin glucuronide => D-glucuronate + pravastatin | cytosol | - | 585035.6.1655_56.peg | -
Lactam N-Glucuronide Of R406 beta-glucuronidase | H2O + Lactam N-Glucuronide Of R406 => D-glucuronate + H+ + R406 | cytosol | - | 585035.6.1655_56.peg | -
Glucuronide R529 beta-glucuronidase | H2O + Glucuronide R529 => D-glucuronate + H+ + R529 | cytosol | - | 585035.6.1655_56.peg | -
Regorafenib-glucuronide beta-glucuronidase | H2O + regorafenib-N-ß-glucuronide => D-glucuronate + H+ + Regorafenib | cytosol | - | 585035.6.1655_56.peg | -
Repaglinide Acyl-Beta-D-Glucuronide beta-glucuronidase | H2O + Repaglinide Acyl-Beta-D-Glucuronide => D-glucuronate + H+ + Repaglinide | cytosol | - | 585035.6.1655_56.peg | -
SKF 104557 Carbamyl Glucuronide beta-glucuronidase | H2O + SKF 104557 Carbamyl Glucuronide => CO2 + D-glucuronate + H+ + SKF 104557 (N-Despropyl Ropinirole) | cytosol | - | 585035.6.1655_56.peg | -
SKF 96990 Glucuronide beta-glucuronidase | H2O + SKF 96990 Glucuronide => D-glucuronate + SKF 96990 | cytosol | - | 585035.6.1655_56.peg | -
SKF 89124 Glucuronide beta-glucuronidase | H2O + SKF 89124 Glucuronide => D-glucuronate + Hydroxy Ropinirole | cytosol | - | 585035.6.1655_56.peg | -
rosuvastatin-glucuronide beta-glucuronidase | 2 H2O + rosuvastatin-glucuronide => 2 D-glucuronate + 2 H+ + rosuvastatin | cytosol | - | 585035.6.1655_56.peg | -
R-6-Hydroxywarfarin Glucuronate beta-glucuronidase | R-6-Hydroxywarfarin Glucuronate + H2O => R-6-Hydroxywarfarin + D-glucuronate + 2 H+ | cytosol | - | 585035.6.1655_56.peg | -
R-7-Hydroxy Warfarin Glucuronate beta-glucuronidase | R-7-Hydroxy Warfarin Glucuronate + H2O => R-7-Hydroxywarfarin + D-glucuronate + 2 H+ | cytosol | - | 585035.6.1655_56.peg | -
R-8-Hydroxywarfarin Glucuronate beta-glucuronidase | R-8-Hydroxywarfarin Glucuronate + H2O => R-8-Hydroxywarfarin + D-glucuronate + 2 H+ | cytosol | - | 585035.6.1655_56.peg | -
SCH 488128 beta-glucuronidase | H2O + SCH 488128 => Ezetimibe + D-glucuronate | cytosol | - | 585035.6.1655_56.peg | -
SCH 57871 Glucuronide beta-glucuronidase | H2O + SCH 57871 Glucuronide => D-glucuronate + SCH 57871 | cytosol | - | 585035.6.1655_56.peg | -
Selenate reductase (2-demethylmenaquinone), periplasmatic | 2-Demethylmenaquinol 8 [cytosol] + selenate [periplasm] => 2-Demethylmenaquinone 8 [cytosol] + H2O [periplasm] + selenite [periplasm] | several | - | - | -
Selenate reductase (Menaquinol), periplasmatic | Menaquinol 8 [cytosol] + selenate [periplasm] => H2O [periplasm] + Menaquinone 8 [cytosol] + selenite [periplasm] | several | - | - | -
Nw 1689 Acyl Glucuronide beta-glucuronidase | H2O + Nw 1689 Acyl Glucuronide => D-glucuronate + H+ + Nw 1689 (N-Dealkylated Safinamide) | cytosol | - | 585035.6.1655_56.peg | -
Sulfathiazole Glucuronide beta-glucuronidase | H2O + Sulfathiazole Glucuronide => D-glucuronate + Sulfathiazole | cytosol | - | 585035.6.1655_56.peg | -
simvastatin-acyl-glucuronide beta-glucuronidase | H2O + simvastatin-acyl-glucuronide => D-glucuronate + H+ + simvastatin dihydroxy acid form | cytosol | - | 585035.6.1655_56.peg | -
2-Sulfamoylacetylphenol Glucuronide beta-glucuronidase | H2O + 2-Sulfamoylacetylphenol Glucuronide => D-glucuronate + H+ + 2-Sulfamoylacetylphenol | cytosol | - | 585035.6.1655_56.peg | -
SN38 glucuronide beta-glucuronidase | H2O + SN38 glucuronide => D-glucuronate + H+ + SN-38 | cytosol | - | 585035.6.1655_56.peg | -
Sulfinpyrazone Glucuronide beta-glucuronidase | H2O + Sulfinpyrazone Glucuronide => D-glucuronate + Sulfinpyrazone | cytosol | - | 585035.6.1655_56.peg | -
Sulfinpyrazone Sulfone Glucuronide beta-glucuronidase | H2O + Sulfinpyrazone Sulfone Glucuronide => D-glucuronate + Sulfinpyrazone Sulfone | cytosol | - | 585035.6.1655_56.peg | -
Sitagliptin M3 (Ether Glucuronide Conjugate Of A Hydroxylated Derivative) beta-glucuronidase | H2O + Sitagliptin M3 (Ether Glucuronide Conjugate Of A Hydroxylated Derivative) => D-glucuronate + Sitagliptin | cytosol | - | 585035.6.1655_56.peg | -
Sitagliptin M4 (N-Carbomyl Glucuronide Conjugate) beta-glucuronidase | H2O + H+ + Sitagliptin M4 (N-Carbomyl Glucuronide Conjugate) => CO2 + D-glucuronate + Sitagliptin | cytosol | - | 585035.6.1655_56.peg | -
S-4-Hydroxywarfarin Glucuronate beta-glucuronidase | S-4-Hydroxywarfarin Glucuronate + H2O => S-4-Hydroxywarfarin + D-glucuronate + 2 H+ | cytosol | - | 585035.6.1655_56.peg | -
S-6-Hydroxywarfarin Glucuronate beta-glucuronidase | S-6-Hydroxywarfarin Glucuronate + H2O => S-6-Hydroxywarfarin + D-glucuronate + 2 H+ | cytosol | - | 585035.6.1655_56.peg | -
N-(2-Methyl-3-Chlorophenyl)-Anthranilic Acid beta-glucuronidase | H2O + N-(2-Methyl-3-Chlorophenyl)-Anthranilic Acid => D-glucuronate + H+ + Tolfenamic Acid | cytosol | - | 585035.6.1655_56.peg | -
Troglitazone Glucuronide beta-glucuronidase | H2O + Troglitazone Glucuronide => D-glucuronate + Troglitazone | cytosol | - | 585035.6.1655_56.peg | -
NAD(P) transhydrogenase, periplasmatic | 2 H+ [periplasm] + NADH [cytosol] + NADP+ [cytosol] => 2 H+ [cytosol] + NAD+ [cytosol] + NADPH [cytosol] | several | 1.6.1.1 | - | -
N-(2-Hydroxymethyl-3-Chlorophenyl)-Anthranilic Acid beta-glucuronidase | H2O + N-(2-Hydroxymethyl-3-Chlorophenyl)-Anthranilic Acid => D-glucuronate + H+ + Tolfenamic Acid 2 | cytosol | - | 585035.6.1655_56.peg | -
N-(2-Hydroxymethyl-3-Chloro-4-Hydroxyphenyl)-Anthranilic Acid beta-glucuronidase | H2O + N-(2-Hydroxymethyl-3-Chloro-4-Hydroxyphenyl)-Anthranilic Acid => D-glucuronate + H+ + Tolfenamic Acid 2A | cytosol | - | 585035.6.1655_56.peg | -
N-(2-Formyl-3-Chlorophenyl) Anthranilic Acid beta-glucuronidase | H2O + N-(2-Formyl-3-Chlorophenyl) Anthranilic Acid => D-glucuronate + H+ + Tolfenamic Acid 3 | cytosol | - | 585035.6.1655_56.peg | -
Tolfenamic Acid M4A beta-glucuronidase | H2O + Tolfenamic Acid M4A => D-glucuronate + H+ + Tolfenamic Acid 1A | cytosol | - | 585035.6.1655_56.peg | -
N-(2-Methyl-3- Chloro-4-Hydroxyphenyl)-Anthranilic Acid beta-glucuronidase | H2O + N-(2-Methyl-3- Chloro-4-Hydroxyphenyl)-Anthranilic Acid => D-glucuronate + H+ + Tolfenamic Acid 1A | cytosol | - | 585035.6.1655_56.peg | -
Tolfenamic Acid M5A beta-glucuronidase | H2O + Tolfenamic Acid M5A => D-glucuronate + Tolfenamic Acid 1B | cytosol | - | 585035.6.1655_56.peg | -
Tolfenamic Acid M5B beta-glucuronidase | H2O + Tolfenamic Acid M5B => D-glucuronate + N-(2-Methyl-3-Chloro-5-Hydroxyphenyl)-Anthranilic Acid | cytosol | - | 585035.6.1655_56.peg | -
N-(2-Methyl-3-Chloro-5-Hydroxyphenyl)-Anthranilic Acid beta-glucuronidase | H2O + N-(2-Methyl-3-Chloro-5-Hydroxyphenyl)-Anthranilic Acid => D-glucuronate + H+ + Tolfenamic Acid 1B | cytosol | - | 585035.6.1655_56.peg | -
N-(2-Carboxy-3-Chlorophenyl)-Anthranilic Acid beta-glucuronidase | H2O + N-(2-Carboxy-3-Chlorophenyl)-Anthranilic Acid => D-glucuronate + H+ + Tolfenamic Acid 4 | cytosol | - | 585035.6.1655_56.peg | -
N-(2-Methyl-3-Chloro-4-Metoxyphenyl)-Anthranilic Acid beta-glucuronidase | H2O + N-(2-Methyl-3-Chloro-4-Metoxyphenyl)-Anthranilic Acid => D-glucuronate + H+ + Tolfenamic Acid 1X | cytosol | - | 585035.6.1655_56.peg | -
Telmisartan Glucuronide beta-glucuronidase | H2O + Telmisartan Glucuronide => D-glucuronate + H+ + Telmisartan | cytosol | - | 585035.6.1655_56.peg | -
Tolcapone N-Acetyl Amino Glucuronide beta-glucuronidase | H2O + Tolcapone N-Acetyl Amino Glucuronide => D-glucuronate + Tolcapone N-Acetyl Amino Metabolite | cytosol | - | 585035.6.1655_56.peg | -
Tolcapone Amine Glucuronide beta-glucuronidase | H2O + Tolcapone Amine Glucuronide => D-glucuronate + Tolcapone Amine Derivative | cytosol | - | 585035.6.1655_56.peg | -
Tolcapone 3-Beta-D-Glucuronide beta-glucuronidase | H2O + Tolcapone 3-Beta-D-Glucuronide => D-glucuronate + Tolcapone | cytosol | - | 585035.6.1655_56.peg | -
Tempol 1-O-Glucuronide And 4-O-Glucoside beta-glucuronidase | H2O + Tempol 1-O-Glucuronide And 4-O-Glucoside => D-glucuronate + H+ + Tempol 4-O-Glucoside | cytosol | - | 585035.6.1655_56.peg | -
Tempol 4-O-Glucuronide beta-glucuronidase | H2O + Tempol 4-O-Glucuronide => D-glucuronate + H+ + Tempol Hydroxylamine | cytosol | - | 585035.6.1655_56.peg | -
thiomethyl-sulphoxide-acetaminophen-glucuronide beta-glucuronidase | H2O + thiomethyl-sulphoxide-acetaminophen-glucuronide => D-glucuronate + thiomethyl-sulphoxide-conjugate-acetaminophen | cytosol | - | 585035.6.1655_56.peg | -
Eltrombopag M3 (Glucuronide Conjugate) beta-glucuronidase | 2 S-Adenosyl-L-homocysteine + Eltrombopag M3 (Glucuronide Conjugate) + 4 H+ + 2 NADH => 2 S-Adenosyl-L-methionine + D-glucuronate + 2 NAD+ + Sb-611855 (Intermediate Of M3) | cytosol | - | 585035.6.1655_56.peg | -
glucuronide-conjugate of 3-methoxy-acetaminophen beta-glucuronidase | S-Adenosyl-L-methionine + glucuronide-conjugate of 3-methoxy-acetaminophen + H2O => 3-methoxy-acetaminophen + S-Adenosyl-L-homocysteine + D-glucuronate + H+ | cytosol | - | 585035.6.1655_56.peg | -

Subsystem: Drug metabolism